Aminoacyl-tRNA biosynthesis in Arabidopsis thaliana
Subsystem of Database (ssbio/AraRoot), a genome-scale metabolic model of Arabidopsis thaliana. It holds 6 reactions and 6 genes.
The model file names no subsystems; reactions are grouped by the subsystem or pathway that their identifiers have in BiGG, VMH, KEGG or MetaCyc, so a group may be only a fragment of its pathway.

1. L-Alanine:tRNA(Ala) ligase (AMP-forming)
   tRNA(Ala) + ATP + L-Alanine <-> L-Alanyl-tRNA + Diphosphate + AMP + H+  (cytosol)
   Genes: ALATS [AT1G50200]

2. L-Isoleucine:tRNA(Ile) ligase (AMP-forming)
   L-Isoleucine + tRNA(Ile) + L-Isoleucyl-tRNA(Ile) + ATP + Diphosphate + AMP + H+ ->  (cytosol)
   Genes: AT4G10320

3. L-Proline:tRNA(Pro) ligase (AMP-forming)
   tRNA(Pro) + ATP + L-Proline -> L-Prolyl-tRNA(Pro) + Diphosphate + AMP + H+  (cytosol)
   Genes: OVA6 [AT5G52520]

4. L-Serine:tRNA(Ser) ligase (AMP-forming)
   L-Serine + tRNA(Ser) + ATP -> L-Seryl-tRNA(Ser) + Diphosphate + AMP + 2 H+  (cytosol)
   Genes: AT5G27470

5. L-Threonine:tRNA(Thr) ligase (AMP-forming)
   L-Threonine + tRNA(Thr) + ATP -> L-Threonyl-tRNA(Thr) + Diphosphate + AMP + 2 H+  (cytosol)
   Genes: AT5G26830

6. L-Tryptophan -tRNA(Trp) ligase (AMP-forming)
   L-Tryptophan + tRNA(Trp) + ATP -> L-Tryptophanyl-tRNA(Trp) + Diphosphate + AMP + H+  (cytosol)
   Genes: AT3G04600

Genes: ALATS, AT4G10320, OVA6, AT5G27470, AT5G26830, AT3G04600